One subsystem of 1852374.3 (emmamglass/ProbioticsAndWomensHealth), a genome-scale metabolic model of Ezakiella massiliensis: 19 reactions and 1 gene.
The model file names no subsystems; reactions are grouped by the subsystem or pathway that their identifiers have in BiGG, VMH, KEGG or MetaCyc, so a group may be only a fragment of its pathway.
The model names genes by KEGG entries, such as rom:EI983_18070. These are probably homologs, not this organism's own genes.

reaction | equation | compartment | EC | gene rule | PMID
glutathione-S-transferase | 2,3-Epoxyaflatoxin B1 + GSH <=> Aflatoxin B1exo-8,9-epoxide-GSH | cytosol | 2.5.1.18 | rom:EI983_18070 | -
1,1-Dichloroethylene-Epoxide:Glutathione S-(Chloroepoxyethyl)Transferase [2-(S-Glutathionyl)Acetyl-Chloride-Forming] | 2,2-Dichlorooxirane + GSH <=> 2-(S-Glutathionyl)acetyl chloride + H+ + Cl- | cytosol | 2.5.1.18 | rom:EI983_18070 | -
Trichloroethene:Glutathione S-(1,2-Dichlorovinyl)Transferase | TCE + GSH <=> DCVG + H+ + Cl- | cytosol | 2.5.1.18 | rom:EI983_18070 | -
2-(S-Glutathionyl)Acetyl-Chloride:Glutathione 2-(S-Glutathionyl)Acetyltransferase | GSH + 2-(S-Glutathionyl)acetyl chloride <=> 2-(S-Glutathionyl)acetyl glutathione + H+ + Cl- | cytosol | 2.5.1.18 | rom:EI983_18070 | -
Chloroacetyl-Chloride:Glutathione S-Chloroacetyltransferase | Chloroacetyl chloride + GSH <=> S-(2-Chloroacetyl)glutathione + H+ + Cl- | cytosol | 2.5.1.18 | rom:EI983_18070 | -
1-Nitro-5-Hydroxy-6-Glutathionyl-5,6-Dihydronaphthalene Glutathione-Lyase (Epoxide-Forming) | 1-Nitronaphthalene-5,6-oxide + GSH <=> 1-Nitro-5-hydroxy-6-glutathionyl-5,6-dihydronaphthalene | cytosol | 2.5.1.18 | rom:EI983_18070 | -
1-Nitro-7-Hydroxy-8-Glutathionyl-7,8-Dihydronaphthalene Glutathione-Lyase (Epoxide-Forming) | 1-Nitronaphthalene-7,8-oxide + GSH <=> 1-Nitro-7-hydroxy-8-glutathionyl-7,8-dihydronaphthalene | cytosol | 2.5.1.18 | rom:EI983_18070 | -
2,3-Dihydro-2-S-Glutathionyl-3-Hydroxy Bromobenzene Glutathione-Lyase (Epoxide-Forming) | Bromobenzene-2,3-oxide + GSH <=> 2,3-Dihydro-2-S-glutathionyl-3-hydroxy bromobenzene | cytosol | 2.5.1.18 | rom:EI983_18070 | -
7,8-dihydro-7-hydroxy-8-S-glutathionyl-benzo[a]pyrene hydrolase | Benzo[a]pyrene-cis-7,8-dihydrodiol + GSH <=> 7,8-Dihydro-7-hydroxy-8-S-glutathionyl-benzo[a]pyrene + H2O | cytosol | 2.5.1.18 | rom:EI983_18070 | -
(1S)-Hydroxy-(2S)-Glutathionyl-1,2-Dihydronaphthalene Glutathione-Lyase (Epoxide-Forming) | (1S,2R)-Naphthalene epoxide + GSH <=> (1S)-Hydroxy-(2S)-glutathionyl-1,2-dihydronaphthalene | cytosol | 2.5.1.18 | rom:EI983_18070 | -
S-(2,2-Dichloro-1-Hydroxy)Ethyl-Glutathione 2,2-Dichloroacetaldehyde-Lyase (Glutathione-Forming) | 2,2-Dichloroacetaldehyde + GSH <=> S-(2,2-Dichloro-1-hydroxy)ethyl glutathione | cytosol | 2.5.1.18 | rom:EI983_18070 | -
4,5-Dihydro-4-Hydroxy-5-S-Glutathionyl-Benzo[A]Pyrene Glutathione-Lyase (Epoxide-Forming) | Benzo[a]pyrene-4,5-oxide + GSH <=> 4,5-Dihydro-4-hydroxy-5-S-glutathionyl-benzo[a]pyrene | cytosol | 2.5.1.18 | rom:EI983_18070 | -
2-Bromoacetaldehyde:Glutathione S-(Formylmethyl)Transferase | 2-Bromoacetaldehyde + GSH <=> HBr + S-(Formylmethyl)glutathione + H+ | cytosol | 2.5.1.18 | rom:EI983_18070 | -
1,2-Dibromoethane:Glutathione Ethylenetransferase | 1,2-Dibromoethane + GSH <=> Glutathione episulfonium ion + H+ + 2 HBr | cytosol | 2.5.1.18 | rom:EI983_18070 | -
(1R)-Glutathionyl-(2R)-Hydroxy-1,2-Dihydronaphthalene Glutathione-Lyase (Epoxide-Forming) | GSH + (1S,2R)-Naphthalene epoxide <=> (1R)-Glutathionyl-(2R)-hydroxy-1,2-dihydronaphthalene | cytosol | 2.5.1.18 | rom:EI983_18070 | -
3,4-Dihydro-3-Hydroxy-4-S-Glutathionyl Bromobenzene Glutathione-Lyase (Epoxide-Forming) | Bromobenzene-3,4-oxide + GSH <=> 3,4-Dihydro-3-hydroxy-4-S-glutathionyl bromobenzene | cytosol | 2.5.1.18 | rom:EI983_18070 | -
1-Nitro-5-Glutathionyl-6-Hydroxy-5,6-Dihydronaphthalene Glutathione-Lyase (Epoxide-Forming) | GSH + 1-Nitronaphthalene-5,6-oxide <=> 1-Nitro-5-glutathionyl-6-hydroxy-5,6-dihydronaphthalene | cytosol | 2.5.1.18 | rom:EI983_18070 | -
(1R)-Hydroxy-(2R)-Glutathionyl-1,2-Dihydronaphthalene Glutathione-Lyase (Epoxide-Forming) | (1R,2S)-Naphthalene epoxide + GSH <=> (1R)-Hydroxy-(2R)-glutathionyl-1,2-dihydronaphthalene | cytosol | 2.5.1.18 | rom:EI983_18070 | -
1-Nitro-7-Glutathionyl-8-Hydroxy-7,8-Dihydronaphthalene Glutathione-Lyase (Epoxide-Forming) | GSH + 1-Nitronaphthalene-7,8-oxide <=> 1-Nitro-7-glutathionyl-8-hydroxy-7,8-dihydronaphthalene | cytosol | 2.5.1.18 | rom:EI983_18070 | -

Subsystem: Metabolism of xenobiotics by cytochrome P450